# Metabolic pathways - Mameliella alba (part 10 of 10)
KEGG pathway malu01100
Organism: Mameliella alba (Prokaryotes > Bacteria > Alphaproteobacteria > Mameliella)
Projected from a reference pathway through KEGG orthologs, so not all of it need apply to this organism.

Further reactions:
  Deoxyuridine <=> Uracil. Deoxyuridine + Orthophosphate <=> Uracil + 2-Deoxy-D-ribose 1-phosphate (R02484, EC 2.4.2.4, 2.4.2.1). Catalysed by thymidine phosphorylase: deoA; purine-nucleoside phosphorylase: deoD.
  (R)-Lactaldehyde <=> Methylglyoxal. (R)-Lactaldehyde + NAD+ <=> Methylglyoxal + NADH + H+ (R02527, EC 1.1.1.79). Catalysed by glyoxylate/hydroxypyruvate reductase: KU6B_41520.
  (R)-S-Lactoylglutathione <=> Methylglyoxal. (R)-S-Lactoylglutathione <=> Glutathione + Methylglyoxal (R02530, EC 4.4.1.5). Catalysed by lactoylglutathione lyase: lguL_1 (KU6B_15060), lguL_2 (KU6B_29940), gloA (KU6B_48420).
  beta-D-Fructose 6-phosphate <=> alpha-D-Glucose 6-phosphate. alpha-D-Glucose 6-phosphate <=> beta-D-Fructose 6-phosphate (R02740, EC 5.3.1.9). Catalysed by glucose-6-phosphate isomerase: pgi.
  2-Deoxy-D-ribose 1-phosphate <=> 2-Deoxy-D-ribose 5-phosphate (R02749, EC 5.4.2.7). Catalysed by phosphopentomutase: deoB.
  2-Deoxy-D-ribose 5-phosphate <=> D-Glyceraldehyde 3-phosphate. 2-Deoxy-D-ribose 5-phosphate <=> D-Glyceraldehyde 3-phosphate + Acetaldehyde (R01066, EC 4.1.2.4). Catalysed by deoxyribose-phosphate aldolase: deoC (KU6B_07630).
  2-Deoxy-D-ribose 5-phosphate <=> Deoxyribose. 2-Deoxy-D-ribose 5-phosphate + ADP <=> Deoxyribose + ATP (R02750, EC 2.7.1.15). Catalysed by ribokinase: rbsK.
  3-Oxoacyl-[acyl-carrier protein] <=> (3R)-3-Hydroxyacyl-[acyl-carrier protein]. (3R)-3-Hydroxyacyl-[acyl-carrier protein] + NADP+ <=> 3-Oxoacyl-[acyl-carrier protein] + NADPH + H+ (R02767, EC 1.1.1.100). Catalysed by 3-oxoacyl-[acyl-carrier protein] reductase: KU6B_07010, KU6B_09630, KU6B_16990, fabG_1, fabG1, KU6B_35070, KU6B_55650, fabG_2.
  (3R)-3-Hydroxyacyl-[acyl-carrier protein] <=> trans-2,3-Dehydroacyl-[acyl-carrier protein]. (3R)-3-Hydroxyacyl-[acyl-carrier protein] <=> trans-2,3-Dehydroacyl-[acyl-carrier protein] + H2O (R10208, EC 4.2.1.59). Catalysed by 3-hydroxyacyl-[acyl-carrier protein] dehydratase / trans-2-decenoyl-[acyl-carrier protein] isomerase: fabA; 3-hydroxyacyl-[acyl-carrier-protein] dehydratase: fabZ.
  UDP-N-acetylmuramoyl-L-alanine <=> UDP-N-acetylmuramoyl-L-alanyl-D-glutamate. ATP + UDP-N-acetylmuramoyl-L-alanine + D-Glutamate <=> ADP + Orthophosphate + UDP-N-acetylmuramoyl-L-alanyl-D-glutamate (R02783, EC 6.3.2.9). Catalysed by UDP-N-acetylmuramoylalanine--D-glutamate ligase: murD (KU6B_36300).
  UDP-N-acetylmuramoyl-L-alanyl-gamma-D-glutamyl-L-lysine <=> UDPMurNAc(oyl-L-Ala-D-gamma-Glu-L-Lys-D-Ala-D-Ala). ATP + UDP-N-acetylmuramoyl-L-alanyl-gamma-D-glutamyl-L-lysine + D-Alanyl-D-alanine <=> ADP + Orthophosphate + UDPMurNAc(oyl-L-Ala-D-gamma-Glu-L-Lys-D-Ala-D-Ala) (R04573, EC 6.3.2.10). Catalysed by UDP-N-acetylmuramoyl-tripeptide--D-alanyl-D-alanine ligase: KU6B_36320, KU6B_36330.
  UDPMurNAc(oyl-L-Ala-D-gamma-Glu-L-Lys-D-Ala-D-Ala) <=> MurAc(oyl-L-Ala-D-gamma-Glu-L-Lys-D-Ala-D-Ala)-diphospho-undecaprenol. UDPMurNAc(oyl-L-Ala-D-gamma-Glu-L-Lys-D-Ala-D-Ala) + di-trans,poly-cis-Undecaprenyl phosphate <=> UMP + MurAc(oyl-L-Ala-D-gamma-Glu-L-Lys-D-Ala-D-Ala)-diphospho-undecaprenol (R05629, EC 2.7.8.13). Catalysed by phospho-N-acetylmuramoyl-pentapeptide-transferase: mraY.
  MurAc(oyl-L-Ala-D-gamma-Glu-L-Lys-D-Ala-D-Ala)-diphospho-undecaprenol <=> Undecaprenyl-diphospho-N-acetylmuramoyl-(N-acetylglucosamine)-L-alanyl-gamma-D-glutamyl-L-lysyl-D-alanyl-D-alanine. MurAc(oyl-L-Ala-D-gamma-Glu-L-Lys-D-Ala-D-Ala)-diphospho-undecaprenol + UDP-N-acetyl-alpha-D-glucosamine <=> Undecaprenyl-diphospho-N-acetylmuramoyl-(N-acetylglucosamine)-L-alanyl-gamma-D-glutamyl-L-lysyl-D-alanyl-D-alanine + UDP (R05662, EC 2.4.1.227). Catalysed by UDP-N-acetylglucosamine--N-acetylmuramyl-(pentapeptide) pyrophosphoryl-undecaprenol N-acetylglucosamine transferase: murG.
  XTP <=> Xanthosine 5'-phosphate. XTP + H2O <=> Xanthosine 5'-phosphate + Diphosphate (R02720, EC 3.6.1.66). Catalysed by XTP/dITP diphosphohydrolase: ham1.
  Pantetheine <=> Pantetheine 4'-phosphate. ATP + Pantetheine <=> ADP + Pantetheine 4'-phosphate (R02971, EC 2.7.1.33). Catalysed by type III pantothenate kinase: coaX.
  3-Mercaptolactate <=> Mercaptopyruvate. 3-Mercaptolactate + NAD+ <=> Mercaptopyruvate + NADH + H+ (R03104, EC 1.1.1.27). Catalysed by L-lactate dehydrogenase: ldh.
  UDP-N-acetylmuramoyl-L-alanine <=> UDP-N-acetylmuramate. ATP + UDP-N-acetylmuramate + L-Alanine <=> ADP + Orthophosphate + UDP-N-acetylmuramoyl-L-alanine (R03193, EC 6.3.2.8). Catalysed by UDP-N-acetylmuramate--alanine ligase: murC (KU6B_36250).
  4-Trimethylammoniobutanal <=> 4-Trimethylammoniobutanoate. 4-Trimethylammoniobutanal + NAD+ + H2O <=> 4-Trimethylammoniobutanoate + NADH + H+ (R03283, EC 1.2.1.3). Catalysed by aldehyde dehydrogenase (NAD+): KU6B_07590, KU6B_07600, KU6B_42700.
  3-Hydroxyphenylacetate <=> 3,4-Dihydroxyphenylacetate. 3-Hydroxyphenylacetate + Oxygen + NADH + H+ <=> 3,4-Dihydroxyphenylacetate + NAD+ + H2O (R03299, EC 1.14.14.9). Catalysed by 4-hydroxyphenylacetate 3-monooxygenase: KU6B_25150.
  2-Carboxy-2,5-dihydro-5-oxofuran-2-acetate <=> 3-Carboxy-cis,cis-muconate (R03307, EC 5.5.1.2). Catalysed by 3-carboxy-cis,cis-muconate cycloisomerase: KU6B_44870.
  3-Carboxy-cis,cis-muconate <=> 3,4-Dihydroxybenzoate. 3,4-Dihydroxybenzoate + Oxygen <=> 3-Carboxy-cis,cis-muconate (R01631, EC 1.13.11.3). Catalysed by protocatechuate 3,4-dioxygenase, alpha subunit: pcaG (KU6B_02920); protocatechuate 3,4-dioxygenase, beta subunit: pcaH (KU6B_02910).
  2-Carboxy-2,5-dihydro-5-oxofuran-2-acetate <=> 2-Oxo-2,3-dihydrofuran-5-acetate. 2-Carboxy-2,5-dihydro-5-oxofuran-2-acetate <=> 2-Oxo-2,3-dihydrofuran-5-acetate + CO2 (R03470, EC 4.1.1.44). Catalysed by 4-carboxymuconolactone decarboxylase: pcaC (KU6B_13530), KU6B_13820, KU6B_23810, KU6B_39400.
  2',3'-Cyclic AMP <=> 3'-AMP. 2',3'-Cyclic AMP + H2O <=> 3'-AMP (R03537, EC 3.1.4.16). Catalysed by 2',3'-cyclic-nucleotide 2'-phosphodiesterase / 3'-nucleotidase: KU6B_44330; 2',3'-cyclic-nucleotide 2'-phosphodiesterase: KU6B_35740, KU6B_35750.
  3'-AMP <=> Adenosine. 3'-AMP + H2O <=> Adenosine + Orthophosphate (R01562, EC 3.1.3.6). Catalysed by 2',3'-cyclic-nucleotide 2'-phosphodiesterase / 3'-nucleotidase: KU6B_44330; 5'/3'-nucleotidase: surE.
  2',3'-Cyclic UMP <=> 3'-UMP. 2',3'-Cyclic UMP + H2O <=> 3'-UMP (R03538, EC 3.1.4.16). Catalysed by 2',3'-cyclic-nucleotide 2'-phosphodiesterase / 3'-nucleotidase: KU6B_44330; 2',3'-cyclic-nucleotide 2'-phosphodiesterase: KU6B_35740, KU6B_35750.
  3'-UMP <=> Uridine. 3'-UMP + H2O <=> Uridine + Orthophosphate (R01877, EC 3.1.3.6). Catalysed by 2',3'-cyclic-nucleotide 2'-phosphodiesterase / 3'-nucleotidase: KU6B_44330; 5'/3'-nucleotidase: surE.
  Cyanate <=> Carbamate. Cyanate + H+ + HCO3- <=> CO2 + Carbamate (R03546, EC 4.2.1.104). Catalysed by cyanate lyase: cynS (KU6B_05040).
  Carbamate <=> Carbamoyl phosphate. ATP + Carbamate <=> ADP + Carbamoyl phosphate (R01395, EC 6.3.5.5). Catalysed by carbamoyl-phosphate synthase large subunit: carB; carbamoyl-phosphate synthase small subunit: carA.
  D-Allose 6-phosphate <=> D-Allulose 6-phosphate (R09030, EC 5.3.1.6). Catalysed by ribose 5-phosphate isomerase B: KU6B_52570.
  L-Selenocysteine <=> L-Alanine + Hydrogen selenide. L-Selenocysteine + Reduced acceptor <=> Hydrogen selenide + L-Alanine + Acceptor (R03599, EC 4.4.1.16). Catalysed by cysteine desulfurase / selenocysteine lyase: KU6B_20880, KU6B_38380.
  Hydrogen selenide <=> Selenophosphoric acid. ATP + Hydrogen selenide + H2O <=> AMP + Selenophosphoric acid + Orthophosphate (R03595, EC 2.7.9.3). Catalysed by selenide, water dikinase: KU6B_12460.
  Phylloquinone <=> Phylloquinol. Phylloquinone + NADH + H+ <=> Phylloquinol + NAD+ (R03816, EC 1.6.5.2). Catalysed by NAD(P)H dehydrogenase (quinone): KU6B_26720, KU6B_26730, KU6B_55500; NAD(P)H dehydrogenase (quinone): KU6B_13780; NAD(P)H dehydrogenase (quinone): KU6B_26860.
  Glutaminyl-tRNA <=> L-Glutamyl-tRNA(Gln). Glutaminyl-tRNA + L-Glutamate + Orthophosphate + ADP <=> L-Glutamyl-tRNA(Gln) + L-Glutamine + ATP + H2O (R03905, EC 6.3.5.7). Catalysed by aspartyl-tRNA(Asn)/glutamyl-tRNA(Gln) amidotransferase subunit A: KU6B_08530, gatA (KU6B_18160), KU6B_37710; aspartyl-tRNA(Asn)/glutamyl-tRNA(Gln) amidotransferase subunit B: gatB (KU6B_19770); aspartyl-tRNA(Asn)/glutamyl-tRNA(Gln) amidotransferase subunit C: gatC (KU6B_18150).
  2',3'-Cyclic CMP <=> 3'-CMP. 2',3'-Cyclic CMP + H2O <=> 3'-CMP (R03929, EC 3.1.4.16). Catalysed by 2',3'-cyclic-nucleotide 2'-phosphodiesterase / 3'-nucleotidase: KU6B_44330; 2',3'-cyclic-nucleotide 2'-phosphodiesterase: KU6B_35740, KU6B_35750.
  3'-CMP <=> Cytidine. 3'-CMP + H2O <=> Cytidine + Orthophosphate (R02370, EC 3.1.3.6). Catalysed by 2',3'-cyclic-nucleotide 2'-phosphodiesterase / 3'-nucleotidase: KU6B_44330; 5'/3'-nucleotidase: surE.
  3-Hydroxyisovaleryl-CoA <=> 3-Methylcrotonyl-CoA. 3-Hydroxyisovaleryl-CoA <=> 3-Methylcrotonyl-CoA + H2O (R04137, EC 4.2.1.17). Catalysed by 3-hydroxyacyl-CoA dehydrogenase / enoyl-CoA hydratase / 3-hydroxybutyryl-CoA epimerase: KU6B_12670.
  (2S,3S)-3-Hydroxy-2-methylbutanoyl-CoA <=> 2-Methylacetoacetyl-CoA. (2S,3S)-3-Hydroxy-2-methylbutanoyl-CoA + NAD+ <=> 2-Methylacetoacetyl-CoA + NADH + H+ (R04203, EC 1.1.1.35). Catalysed by 3-hydroxyacyl-CoA dehydrogenase / enoyl-CoA hydratase / 3-hydroxybutyryl-CoA epimerase: KU6B_12670.
  (2S,3S)-3-Hydroxy-2-methylbutanoyl-CoA <=> 2-Methylbut-2-enoyl-CoA. (2S,3S)-3-Hydroxy-2-methylbutanoyl-CoA <=> 2-Methylbut-2-enoyl-CoA + H2O (R04204, EC 4.2.1.17). Catalysed by 3-hydroxyacyl-CoA dehydrogenase / enoyl-CoA hydratase / 3-hydroxybutyryl-CoA epimerase: KU6B_12670.
  2-Methylbut-2-enoyl-CoA <=> (S)-2-Methylbutanoyl-CoA. (S)-2-Methylbutanoyl-CoA + Acceptor <=> 2-Methylbut-2-enoyl-CoA + Reduced acceptor (R03172, EC 1.3.8.7). Catalysed by acyl-CoA dehydrogenase: KU6B_17350, KU6B_41570, caiA.
  2-Pyrone-4,6-dicarboxylate <=> (1E)-4-Oxobut-1-ene-1,2,4-tricarboxylate. 2-Pyrone-4,6-dicarboxylate + H2O <=> (1E)-4-Oxobut-1-ene-1,2,4-tricarboxylate (R04277, EC 3.1.1.57). Catalysed by 2-pyrone-4,6-dicarboxylate lactonase: KU6B_25090.
  (1E)-4-Oxobut-1-ene-1,2,4-tricarboxylate <=> (1E,3E)-4-Hydroxybuta-1,3-diene-1,2,4-tricarboxylate (R07839, EC 5.3.2.8). Catalysed by 4-oxalomesaconate tautomerase: fldA (KU6B_25080), KU6B_53780.
  trans-3-Hydroxy-L-proline <=> 1-Pyrroline-2-carboxylate. trans-3-Hydroxy-L-proline <=> 1-Pyrroline-2-carboxylate + H2O (R04374, EC 4.2.1.77). Catalysed by trans-L-3-hydroxyproline dehydratase: KU6B_09310.
  4-Carboxy-4-hydroxy-2-oxoadipate <=> (1E)-4-Oxobut-1-ene-1,2,4-tricarboxylate. 4-Carboxy-4-hydroxy-2-oxoadipate <=> (1E)-4-Oxobut-1-ene-1,2,4-tricarboxylate + H2O (R04478, EC 4.2.1.83). Catalysed by 4-oxalomesaconate hydratase: KU6B_25030.
  3-(3-Hydroxyphenyl)propanoic acid <=> 3-(2,3-Dihydroxyphenyl)propanoate. 3-(3-Hydroxyphenyl)propanoic acid + Oxygen + NADH + H+ <=> 3-(2,3-Dihydroxyphenyl)propanoate + H2O + NAD+ (R06786, EC 1.14.13.127). Catalysed by 3-(3-hydroxy-phenyl)propionate hydroxylase: KU6B_04760, KU6B_12160.
  Phenylpropanoate <=> cis-3-(Carboxy-ethyl)-3,5-cyclo-hexadiene-1,2-diol. Phenylpropanoate + Oxygen + NADH + H+ <=> cis-3-(Carboxy-ethyl)-3,5-cyclo-hexadiene-1,2-diol + NAD+ (R06782, EC 1.14.12.19). Catalysed by 3-phenylpropionate/trans-cinnamate dioxygenase ferredoxin reductase component: KU6B_05030, KU6B_07900, KU6B_55430; 3-phenylpropionate/trans-cinnamate dioxygenase ferredoxin component: KU6B_14660.
  5-Hydroxyindoleacetaldehyde <=> 5-Hydroxyindoleacetate. 5-Hydroxyindoleacetaldehyde + NAD+ + H2O <=> 5-Hydroxyindoleacetate + H+ + NADH (R04903, EC 1.2.1.3). Catalysed by aldehyde dehydrogenase (NAD+): KU6B_07590, KU6B_07600, KU6B_42700.
  5-Hydroxykynurenamine <=> 5-Hydroxykynurenine. 5-Hydroxykynurenamine + CO2 <=> 5-Hydroxykynurenine (R04909, EC 4.1.1.28). Catalysed by aromatic-L-amino-acid/L-tryptophan decarboxylase: KU6B_02650, KU6B_37640.
  L-Selenocystathionine <=> Selenohomocysteine. L-Selenocystathionine + H2O <=> Selenohomocysteine + Ammonia + Pyruvate (R04941, EC 4.4.1.13). Catalysed by cysteine-S-conjugate beta-lyase: patB.
  Selenohomocysteine <=> L-Selenomethionine. Selenohomocysteine + 5-Methyltetrahydropteroyltri-L-glutamate <=> L-Selenomethionine + Tetrahydropteroyltri-L-glutamate (R09365, EC 2.1.1.13, 2.1.1.14). Catalysed by 5-methyltetrahydrofolate--homocysteine methyltransferase: KU6B_25970, KU6B_31190, KU6B_48990, KU6B_49000; 5-methyltetrahydropteroyltriglutamate--homocysteine methyltransferase: KU6B_37740.
  L-Selenomethionine <=> Selenomethionyl-tRNA(Met). ATP + L-Selenomethionine + tRNA(Met) <=> AMP + Diphosphate + Selenomethionyl-tRNA(Met) (R04773, EC 6.1.1.10). Catalysed by methionyl-tRNA synthetase: metG (KU6B_44780).
  2',3'-Cyclic GMP <=> Guanosine 3'-phosphate. 2',3'-Cyclic GMP + H2O <=> Guanosine 3'-phosphate (R05135, EC 3.1.4.16). Catalysed by 2',3'-cyclic-nucleotide 2'-phosphodiesterase / 3'-nucleotidase: KU6B_44330; 2',3'-cyclic-nucleotide 2'-phosphodiesterase: KU6B_35740, KU6B_35750.
  Guanosine 3'-phosphate <=> Guanosine. Guanosine 3'-phosphate + H2O <=> Guanosine + Orthophosphate (R02148, EC 3.1.3.6). Catalysed by 2',3'-cyclic-nucleotide 2'-phosphodiesterase / 3'-nucleotidase: KU6B_44330; 5'/3'-nucleotidase: surE.
  Ethanol <=> Acetaldehyde. Ethanol + 2 Ferricytochrome c <=> 2 Ferrocytochrome c + Acetaldehyde + 2 H+ (R05198, EC 1.1.2.8). Catalysed by alcohol dehydrogenase (cytochrome c): KU6B_53540.
  trans-3-Chloroacrylic acid <=> trans-3-Chloroallyl aldehyde. trans-3-Chloroallyl aldehyde + H2O <=> trans-3-Chloroacrylic acid + 2 H+ (R05237, EC 1.2.1.3). Catalysed by aldehyde dehydrogenase (NAD+): KU6B_07590, KU6B_07600, KU6B_42700.
  trans-3-Chloroallyl aldehyde <=> trans-3-Chloro-2-propene-1-ol. trans-3-Chloro-2-propene-1-ol + NAD+ <=> trans-3-Chloroallyl aldehyde + NADH + H+ (R05233, EC 1.1.1.1). Catalysed by S-(hydroxymethyl)glutathione dehydrogenase / alcohol dehydrogenase: adhI_1, KU6B_14420, KU6B_44890, adhI_2.
  trans-3-Chloro-2-propene-1-ol <=> trans-1,3-Dichloropropene. trans-1,3-Dichloropropene + H2O <=> trans-3-Chloro-2-propene-1-ol + Hydrochloric acid (R05367, EC 3.8.1.5). Catalysed by haloalkane dehalogenase: KU6B_18090.
  cis-3-Chloroacrylic acid <=> cis-3-Chloroallyl aldehyde. cis-3-Chloroallyl aldehyde + H2O <=> cis-3-Chloroacrylic acid + 2 H+ (R05238, EC 1.2.1.3). Catalysed by aldehyde dehydrogenase (NAD+): KU6B_07590, KU6B_07600, KU6B_42700.
  cis-3-Chloroallyl aldehyde <=> cis-3-Chloro-2-propene-1-ol. cis-3-Chloro-2-propene-1-ol + NAD+ <=> cis-3-Chloroallyl aldehyde + NADH + H+ (R05234, EC 1.1.1.1). Catalysed by S-(hydroxymethyl)glutathione dehydrogenase / alcohol dehydrogenase: adhI_1, KU6B_14420, KU6B_44890, adhI_2.
  cis-3-Chloro-2-propene-1-ol <=> cis-1,3-Dichloropropene. cis-1,3-Dichloropropene + H2O <=> cis-3-Chloro-2-propene-1-ol + Hydrochloric acid (R05368, EC 3.8.1.5). Catalysed by haloalkane dehalogenase: KU6B_18090.
  Chloroacetic acid <=> Chloroacetaldehyde. Chloroacetaldehyde + NAD+ + H2O <=> Chloroacetic acid + NADH + H+ (R05286, EC 1.2.1.3). Catalysed by aldehyde dehydrogenase (NAD+): KU6B_07590, KU6B_07600, KU6B_42700.
  Chloroacetaldehyde <=> 2-Chloroethanol. 2-Chloroethanol + 2 Ferricytochrome c <=> Chloroacetaldehyde + 2 Ferrocytochrome c + 2 H+ (R05285, EC 1.1.2.8). Catalysed by alcohol dehydrogenase (cytochrome c): KU6B_53540.
  2-Chloroethanol <=> 1,2-Dichloroethane. 1,2-Dichloroethane + H2O <=> 2-Chloroethanol + Hydrochloric acid (R05284, EC 3.8.1.5). Catalysed by haloalkane dehalogenase: KU6B_18090.
  Chloroacetic acid <=> Glycolate. Chloroacetic acid + H2O <=> Glycolate + Hydrochloric acid (R05287, EC 3.8.1.2, 3.8.1.3). Catalysed by 2-haloacid dehalogenase: KU6B_02160, KU6B_44820; haloacetate dehalogenase: KU6B_07070.
  Adipyl-CoA <=> 5-Carboxy-2-pentenoyl-CoA. Adipyl-CoA + FAD <=> 5-Carboxy-2-pentenoyl-CoA + FADH2 (R06943, EC 1.3.99.-). Catalysed by acyl-CoA dehydrogenase: KU6B_60040.
  cis-2-Chloro-4-carboxymethylenebut-2-en-1,4-olide <=> 2-Chloromaleylacetate. cis-2-Chloro-4-carboxymethylenebut-2-en-1,4-olide + H2O <=> 2-Chloromaleylacetate (R05511, EC 3.1.1.45). Catalysed by carboxymethylenebutenolidase: KU6B_10600, KU6B_25130.
  Biuret <=> Urea-1-carboxylate. Biuret + H2O <=> Urea-1-carboxylate + Ammonia (R05563, EC 3.5.1.84). Catalysed by biuret amidohydrolase: KU6B_05590, KU6B_29330.
  Cobalt-precorrin 3 <=> Cobalt-precorrin 4. Cobalt-precorrin 3 + S-Adenosyl-L-methionine <=> Cobalt-precorrin 4 + S-Adenosyl-L-homocysteine (R05809, EC 2.1.1.131). Catalysed by precorrin-3B C17-methyltransferase / cobalt-factor III methyltransferase: cobJ.
  L-Allothreonine <=> Glycine. L-Allothreonine <=> Glycine + Acetaldehyde (R06171, EC 4.1.2.48). Catalysed by threonine aldolase: KU6B_08610.
  4-Fluorocatechol <=> 3-Fluoro-cis,cis-muconate. 4-Fluorocatechol + Oxygen <=> 3-Fluoro-cis,cis-muconate (R08115, EC 1.13.11.1). Catalysed by catechol 1,2-dioxygenase: KU6B_25180.
  3-Fluoro-cis,cis-muconate <=> 4-Fluoromuconolactone (R08116, EC 5.5.1.1). Catalysed by muconate cycloisomerase: catB.
  4-Fluoromuconolactone <=> 2-Maleylacetate. 4-Fluoromuconolactone + H2O <=> 2-Maleylacetate + Hydrofluoric acid (R08121, EC 3.1.1.45). Catalysed by carboxymethylenebutenolidase: KU6B_10600, KU6B_25130.
  Chlorophyll b <=> Chlorophyllide b. Chlorophyllide b + Phytyl diphosphate <=> Chlorophyll b + Diphosphate (R09067, EC 2.5.1.62). Catalysed by chlorophyll/bacteriochlorophyll a synthase: KU6B_16720.
  1D-chiro-Inositol <=> 1-Keto-D-chiro-inositol. 1D-chiro-Inositol + NAD+ <=> 1-Keto-D-chiro-inositol + NADH + H+ (R09951, EC 1.1.1.369). Catalysed by myo-inositol 2-dehydrogenase / D-chiro-inositol 1-dehydrogenase: KU6B_14690, KU6B_33550.
  Linamarin <=> Acetone cyanohydrin. Linamarin + H2O <=> Acetone cyanohydrin + beta-D-Glucose (R10040, EC 3.2.1.21). Catalysed by beta-glucosidase: KU6B_30020.
  Biotin sulfoxide <=> Biotin. Biotin sulfoxide + NADPH + H+ <=> Biotin + NADP+ + H2O (R10127, EC 1.-.-.-). Catalysed by biotin/methionine sulfoxide reductase: KU6B_25510.
  2-Dehydro-3-deoxy-L-fuconate <=> 2,4-Diketo-3-deoxy-L-fuconate. 2-Dehydro-3-deoxy-L-fuconate + NAD+ <=> 2,4-Diketo-3-deoxy-L-fuconate + NADH + H+ (R10690, EC 1.1.1.434). Catalysed by 2-dehydro-3-deoxy-L-fuconate 4-dehydrogenase: KU6B_17220, KU6B_46790.
  Propane <=> Propan-2-ol. Propane + NADH + H+ + Oxygen <=> Propan-2-ol + NAD+ + H2O (R10702, EC 1.14.13.227). Catalysed by propane 2-monooxygenase large subunit: KU6B_14980; propane 2-monooxygenase small subunit: KU6B_15000; propane monooxygenase reductase component: KU6B_14990; propane monooxygenase coupling protein: KU6B_15010.
  Propan-2-ol <=> Acetone. Propan-2-ol + NAD+ <=> Acetone + NADH + H+ (R10703, EC 1.1.1.-). Catalysed by NAD+-dependent secondary alcohol dehydrogenase Adh1: KU6B_15050.
  (S)-2-Aminobutanoate <=> 2-Oxobutanoate. (S)-2-Aminobutanoate + 2-Oxoglutarate <=> 2-Oxobutanoate + L-Glutamate (R10991, EC 2.6.1.42). Catalysed by branched-chain amino acid aminotransferase: ilvE2_1, KU6B_21750, ilvE1, ilvE, ilvE2_2.
  (S)-2-Aminobutanoate <=> gamma-L-Glutamyl-L-2-aminobutyrate. ATP + L-Glutamate + (S)-2-Aminobutanoate <=> ADP + Orthophosphate + gamma-L-Glutamyl-L-2-aminobutyrate (R10993, EC 6.3.2.2). Catalysed by glutamate---cysteine ligase: gshA.
  gamma-L-Glutamyl-L-2-aminobutyrate <=> Ophthalmate. ATP + gamma-L-Glutamyl-L-2-aminobutyrate + Glycine <=> ADP + Orthophosphate + Ophthalmate (R10994, EC 6.3.2.3). Catalysed by glutathione synthase: gshB.
  H. pylori KDO2-lipid IVA <=> Stearoyl-KDO2-lipid IVA. Octadecanoyl-[acyl-carrier protein] + H. pylori KDO2-lipid IVA <=> Stearoyl-KDO2-lipid IVA + Acyl-carrier protein (R12193, EC 2.3.1.-). Catalysed by Kdo2-lipid IVA lauroyltransferase/acyltransferase: KU6B_20180.
  Acyl-[acyl-carrier protein] <=> Acyl phosphate. Acyl-[acyl-carrier protein] + Orthophosphate <=> Acyl phosphate + Acyl-carrier protein (R12240, EC 2.3.1.274). Catalysed by phosphate acyltransferase: plsX (KU6B_28530).
  (2R)-2-Hydroxy-4-(methylsulfanyl)butanoate <=> (2R)-4-(Dimethylsulfaniumyl)-2-hydroxybutanoate. S-Adenosyl-L-methionine + (2R)-2-Hydroxy-4-(methylsulfanyl)butanoate <=> S-Adenosyl-L-homocysteine + (2R)-4-(Dimethylsulfaniumyl)-2-hydroxybutanoate (R12666, EC 2.1.1.373). Catalysed by 2-hydroxy-4-(methylsulfanyl)butanoate S-methyltransferase: KU6B_20890.
  Daidzin <=> Daidzein. Daidzin + H2O <=> Daidzein + beta-D-Glucose (R13051, EC 3.2.1.21). Catalysed by beta-glucosidase: KU6B_30020.
  D-Cysteate <=> Pyruvate. D-Cysteate + H2O <=> Pyruvate + HSO3- + Ammonia (R13759). Catalysed by L-cysteate sulfo-lyase: KU6B_40360.
  Acyl-[acyl-carrier protein] + Malonyl-[acyl-carrier protein] <=> 3-Oxoacyl-[acyl-carrier protein] + CO2 + Acyl-carrier protein (R02768, EC 2.3.1.179, 2.3.1.41). Catalysed by 3-oxoacyl-[acyl-carrier-protein] synthase I: fabB; 3-oxoacyl-[acyl-carrier-protein] synthase II: fabF.
  1,3,4,6-Tetrachloro-1,4-cyclohexadiene + H2O <=> 2,4,5-Trichloro-2,5-cyclohexadiene-1-ol + Hydrochloric acid (R05369, EC 3.8.1.5). Catalysed by haloalkane dehalogenase: KU6B_18090.
  2,4,5-Trichloro-2,5-cyclohexadiene-1-ol + H2O <=> 2,5-Dichloro-2,5-cyclohexadiene-1,4-diol + Hydrochloric acid (R05370, EC 3.8.1.5). Catalysed by haloalkane dehalogenase: KU6B_18090.

Other genes on the map:
  ccoN (KU6B_41280): cytochrome c oxidase, cbb3-type subunit I [K00404; EC 7.1.1.9]
  ccoO (KU6B_41290): cytochrome c oxidase cbb3-type subunit II [K00405]
  KU6B_41310: cytochrome c oxidase cbb3-type subunit III [K00406]
  KU6B_41300: cytochrome c oxidase cbb3-type subunit IV [K00407]
  fbcF (KU6B_49430): ubiquinol-cytochrome c reductase iron-sulfur subunit [K00411; EC 7.1.1.8]
  fbcB (KU6B_49440): ubiquinol-cytochrome c reductase cytochrome b subunit [K00412]
  fbcC (KU6B_49450): ubiquinol-cytochrome c reductase cytochrome c1 subunit [K00413]
  KU6B_22240: cyd operon protein YbgT [K00424; EC 7.1.1.7]
  atpB (KU6B_51000): F-type H+-transporting ATPase subunit a [K02108]
  atpF (KU6B_50970): F-type H+-transporting ATPase subunit b [K02109]
  atpF2 (KU6B_50980): F-type H+-transporting ATPase subunit b [K02109]
  KU6B_50990: F-type H+-transporting ATPase subunit c [K02110]
  atpA (KU6B_07240): ATP synthase subunit alpha [K02111; EC 7.1.2.2, 7.2.2.1]
  atpD (KU6B_07260): ATP synthase subunit beta [K02112; EC 7.1.2.2, 7.2.2.1]
  atpH (KU6B_07230): F-type H+-transporting ATPase subunit delta [K02113]
  atpC (KU6B_07270): F-type H+-transporting ATPase subunit epsilon [K02114]
  atpG (KU6B_07250): F-type H+-transporting ATPase subunit gamma [K02115]
  ctaG (KU6B_38880): cytochrome c oxidase assembly protein subunit 11 [K02258]
  coxI (KU6B_18910): cytochrome c oxidase subunit 1 [K02274; EC 7.1.1.9]
  coxII (KU6B_38850): cytochrome c oxidase subunit 2 [K02275; EC 7.1.1.9]
  coxIII (KU6B_38890): cytochrome B562 [K02276; EC 7.1.1.9]
  KU6B_43800: RbsD or FucU transporter [K02431; EC 5.1.3.29]
  KU6B_23720: ferredoxin [K02639]
  ftsI (KU6B_36350): cell division protein FtsI [K03587; EC 3.4.16.4]
  KU6B_07460: hypothetical protein [K03814; EC 2.4.99.28]
  KU6B_07470: hypothetical protein [K03814; EC 2.4.99.28]
  KU6B_35140: vanillate monooxygenase ferredoxin subunit [K03863]
  mrcA (KU6B_26250): penicillin-binding protein 1A [K05366; EC 2.4.99.28, 3.4.16.4]
  KU6B_00910: hypothetical protein [K05367; EC 2.4.99.28]
  pbpA (KU6B_41500): peptidoglycan glycosyltransferase [K05515; EC 3.4.16.4]
  dacC (KU6B_35270): D-alanyl-D-alanine carboxypeptidase [K07258; EC 3.4.16.4]
  KU6B_50110: serine-type D-Ala-D-Ala carboxypeptidase [K07258; EC 3.4.16.4]
  KU6B_43690: D-alanyl-D-alanine carboxypeptidase [K07259; EC 3.4.16.4, 3.4.21.-]
  KU6B_10830: hypothetical protein [K08738]
  KU6B_16530: hypothetical protein [K08738]
  KU6B_19600: hypothetical protein [K08738]
  KU6B_41170: cytochrome c [K08738]
  KU6B_53500: cytochrome c [K08738]
  gcvT_2 (KU6B_14370): glycine cleavage system protein T [K15066; EC 2.1.1.341]
  KU6B_04490: alkanesulfonate monooxygenase [K26058; EC 1.14.14.181]

Modules complete in this genome:
  Valine/isoleucine biosynthesis, pyruvate => valine / 2-oxobutanoate => isoleucine (M00019)
  Serine biosynthesis, glycerate-3P => serine (M00020)
  Cysteine biosynthesis, serine => cysteine (M00021)
  Shikimate pathway, phosphoenolpyruvate + erythrose-4P => chorismate (M00022)
  Tryptophan biosynthesis, chorismate => tryptophan (M00023)
  Tetrahydrofolate biosynthesis, GTP => THF (M00126)
  C10-C20 isoprenoid biosynthesis, bacteria (M00364)
  Ornithine biosynthesis, glutamate => ornithine (M00028)
  Pyrimidine degradation, uracil => beta-alanine, thymine => 3-aminoisobutanoate (M00046)
  De novo purine biosynthesis, PRPP + glutamine => IMP (M00048)
  Adenine ribonucleotide biosynthesis, IMP => ADP,ATP (M00049)
  Guanine ribonucleotide biosynthesis, IMP => GDP,GTP (M00050)
  Pyrimidine ribonucleotide biosynthesis, UMP => UDP/UTP,CDP/CTP (M00052)
  Cytochrome c oxidase, cbb3-type (M00156)
  Ectoine biosynthesis, aspartate => ectoine (M00033)
  beta-Oxidation, acyl-CoA synthesis (M00086)
  Polyamine biosynthesis, arginine => agmatine => putrescine => spermidine (M00133)
  C1-unit interconversion, prokaryotes (M00140)
  Cytochrome bd ubiquinol oxidase (M00153)
  Histidine degradation, histidine => N-formiminoglutamate => glutamate (M00045)
  NADH:quinone oxidoreductase, prokaryotes (M00144)
  Succinate dehydrogenase, prokaryotes (M00149)
  Citrate cycle, first carbon oxidation, oxaloacetate => 2-oxoglutarate (M00010)
  Citrate cycle, second carbon oxidation, 2-oxoglutarate => oxaloacetate (M00011)
  Glycolysis, core module involving three-carbon compounds (M00002)
  Gluconeogenesis, oxaloacetate => fructose-6P (M00003)
  PRPP biosynthesis, ribose-5P => PRPP (M00005)
  Glycolysis (Embden-Meyerhof pathway), glucose => pyruvate (M00001)
  NAD biosynthesis, aspartate => quinolinate => NAD (M00115)
  Glutathione biosynthesis, glutamate => glutathione (M00118)
  Pentose phosphate pathway, non-oxidative phase, fructose-6P => ribose-5P (M00007)
  Entner-Doudoroff pathway, glucose-6P => glyceraldehyde-3P + pyruvate (M00008)
  Citrate cycle (TCA cycle, Krebs cycle) (M00009)
  Proline biosynthesis, glutamate => proline (M00015)
  Lysine biosynthesis, succinyl-DAP pathway, aspartate => lysine (M00016)
  Coenzyme A biosynthesis, pantothenate => CoA (M00120)
  Ethylmalonyl pathway (M00373)
  Cobalamin biosynthesis, cobyrinate a,c-diamide => cobalamin (M00122)
  C5 isoprenoid biosynthesis, non-mevalonate pathway (M00096)
  Lycopene biosynthesis, geranylgeranyl-PP => lycopene (M00097)
  Propanoyl-CoA metabolism, propanoyl-CoA => succinyl-CoA (M00741)
  Cytochrome bc1 complex respiratory unit (M00151)
  Cytochrome c oxidase, prokaryotes (M00155)
  UDP-Glc biosynthesis, Glc => UDP-Glc (M00549)
  Galactonate degradation, De Ley-Doudoroff pathway, galactonate => glycerate-3P (M00552)
  Betaine biosynthesis, choline => betaine (M00555)
  Glycine cleavage system (M00621)
  Assimilatory nitrate reduction, nitrate => ammonia (M00531)
  Sulfur oxidation, SOX system, thiosulfate => sulfate (M00595)
  Isoleucine biosynthesis, threonine => 2-oxobutanoate => isoleucine (M00570)
  F-type ATPase, prokaryotes and chloroplasts (M00157)
  Phosphate acetyltransferase-acetate kinase pathway, acetyl-CoA => acetate (M00579)
  Leucine biosynthesis, 2-oxoisovalerate => 2-oxoisocaproate (M00432)
  Fatty acid biosynthesis, elongation (M00083)
  CAM (Crassulacean acid metabolism), dark (M00168)
  Pyruvate oxidation, pyruvate => acetyl-CoA (M00307)
  beta-Oxidation (M00087)
  Phosphatidylcholine (PC) biosynthesis, PE => PC (M00091)
  Phosphatidylethanolamine (PE) biosynthesis, PA => PS => PE (M00093)
  CAM (Crassulacean acid metabolism), light (M00169)
  Arginine biosynthesis, ornithine => arginine (M00844)
  dTDP-L-Rha biosynthesis, Glc-1P => dTDP-L-Rha (M00793)
  Glycogen biosynthesis, glucose-1P => glycogen/starch (M00854)
  Lipoic acid biosynthesis, plants and bacteria, octanoyl-ACP => dihydrolipoyl-E2/H (M00881)
  Molybdenum cofactor biosynthesis, GTP => molybdenum cofactor (M00880)
  Proline degradation, proline => glutamate (M00970)
  Guanine ribonucleotide degradation, GMP => Urate (M00959)
  Cobalamin biosynthesis, aerobic, uroporphyrinogen III => precorrin 2 => cobyrinate a,c-diamide (M00925)
  UDP-GlcNAc biosynthesis, prokaryotes, Fru-6P => UDP-GlcNAc (M00909)
  Adenine ribonucleotide degradation, AMP => Urate (M00958)
  Thiamine salvage pathway, HMP/HET => TMP (M00899)
  UDP-MurNAc biosynthesis, Fru-6P => UDP-MurNAc (M00995)
  GDP-L-Fuc biosynthesis, GDP-Man => GDP-L-Fuc (M01016)
  PreQ1 biosynthesis, GTP => 7-Aminomethyl-7-deazaguanine (M00988)
  Spirilloxanthin biosynthesis, bacteria, lycopene => spirilloxanthin (M01039)
  UDP-GlcA/GalA biosynthesis, UDP-Glc => UDP-GlcA => UDP-GalA (M00999)
  Sulfoquinovose degradation, sulfoquinovose => glucose (M01051)

Related pathways:
  Glycolysis / Gluconeogenesis; Citrate cycle (TCA cycle); Pentose phosphate pathway; Pentose and glucuronate interconversions; Fructose and mannose metabolism; Galactose metabolism; Ascorbate and aldarate metabolism; Fatty acid biosynthesis; Fatty acid degradation; Secondary bile acid biosynthesis; Ubiquinone and other terpenoid-quinone biosynthesis; Oxidative phosphorylation; Arginine biosynthesis; Purine metabolism; Pyrimidine metabolism; Alanine, aspartate and glutamate metabolism; Glycine, serine and threonine metabolism; Monobactam biosynthesis; Cysteine and methionine metabolism; Valine, leucine and isoleucine degradation; Valine, leucine and isoleucine biosynthesis; Lysine biosynthesis; Lysine degradation; Arginine and proline metabolism; Carbapenem biosynthesis; Histidine metabolism; Tyrosine metabolism; Phenylalanine metabolism; Chlorocyclohexane and chlorobenzene degradation; Benzoate degradation; Fluorobenzoate degradation; Tryptophan metabolism; Phenylalanine, tyrosine and tryptophan biosynthesis; Novobiocin biosynthesis; Phenazine biosynthesis; beta-Alanine metabolism; Taurine and hypotaurine metabolism; Phosphonate and phosphinate metabolism; Selenocompound metabolism; Cyanoamino acid metabolism; D-Amino acid metabolism; Glutathione metabolism; Starch and sucrose metabolism; Amino sugar and nucleotide sugar metabolism; Streptomycin biosynthesis; Polyketide sugar unit biosynthesis; Acarbose and validamycin biosynthesis; Lipopolysaccharide biosynthesis; O-Antigen nucleotide sugar biosynthesis; Exopolysaccharide biosynthesis; Peptidoglycan biosynthesis; Teichoic acid biosynthesis; Glycerolipid metabolism; Inositol phosphate metabolism; Glycerophospholipid metabolism; alpha-Linolenic acid metabolism; Pyruvate metabolism; Toluene degradation; Polycyclic aromatic hydrocarbon degradation; Chloroalkane and chloroalkene degradation; Naphthalene degradation; Aminobenzoate degradation; Glyoxylate and dicarboxylate metabolism; Propanoate metabolism; Styrene degradation; Butanoate metabolism; C5-Branched dibasic acid metabolism; One carbon pool by folate; Methane metabolism; Carbon fixation by Calvin cycle; Other carbon fixation pathways; Thiamine metabolism; Riboflavin metabolism; Vitamin B6 metabolism; Nicotinate and nicotinamide metabolism; Pantothenate and CoA biosynthesis; Biotin metabolism; Lipoic acid metabolism; Folate biosynthesis; Atrazine degradation; Porphyrin metabolism; Terpenoid backbone biosynthesis; Limonene degradation; Carotenoid biosynthesis; Pinene, camphor and geraniol degradation; Nitrogen metabolism; Sulfur metabolism; Caprolactam degradation; Degradation of flavonoids; Biosynthesis of various plant secondary metabolites; Biosynthesis of unsaturated fatty acids
